One subsystem of KBase model GCF_000737325.1, a genome-scale metabolic model of Sandaracinus amylolyticus: 9 reactions and 13 genes.
The model file names no subsystems; reactions are grouped by the subsystem or pathway that their identifiers have in BiGG, VMH, KEGG or MetaCyc, so a group may be only a fragment of its pathway.

1. phosphate:oxaloacetate carboxy-lyase (adding phosphate;phosphoenolpyruvate-forming), EC 4.1.1.31
   Phosphate + Oxaloacetate + H+ <-> H2O + CO2 + Phosphoenolpyruvate  (cytosol)
   Genes: DB32_RS14985

2. ATP:pyruvate,phosphate phosphotransferase, EC 2.7.9.1
   ATP + Phosphate + Pyruvate <-> PPi + AMP + Phosphoenolpyruvate + 2 H+  (cytosol)
   Genes: DB32_RS18335 and DB32_RS03050

3. (S)-Lactate:ferricytochrome-c 2-oxidoreductase, EC 1.1.2.3
   2 Cytochrome c3+ + L-Lactate <-> Pyruvate + 2 H+ + 2 Cytochrome c2+  (cytosol)
   Genes: DB32_RS40505

4. ATP:pyruvate,water phosphotransferase, EC 2.7.9.2
   H2O + ATP + Pyruvate -> Phosphate + AMP + Phosphoenolpyruvate + 3 H+  (cytosol)
   Genes: DB32_RS33580 and DB32_RS21510

5. Acetyl phosphate phosphohydrolase, EC 3.6.1.7
   H2O + Acetylphosphate -> Phosphate + Acetate + H+  (cytosol)
   Genes: DB32_RS38040

6. (R)-S-Lactoylglutathione hydrolase, EC 3.1.2.6
   H2O + (R)-S-Lactoylglutathione -> GSH + H+ + D-Lactate  (cytosol)
   Genes: DB32_RS04525 and DB32_RS01190 and DB32_RS39350

7. (R)-S-Lactoylglutathione methylglyoxal-lyase (isomerizing), EC 4.4.1.5
   (R)-S-Lactoylglutathione <-> GSH + 2-Oxopropanal  (cytosol)
   Genes: DB32_RS18055

8. acetyl-CoA:glyoxylate C-acetyltransferase (thioester-hydrolysing, carboxymethyl-forming), EC 2.3.3.9, 4.1.3.2
   H2O + Acetyl-CoA + Glyoxalate -> CoA + H+ + L-Malate  (cytosol)
   Genes: DB32_RS42455

9. (S)-malate:NAD+ oxidoreductase (decarboxylating), EC 1.1.1.38, 1.1.1.39
   NAD + L-Malate -> NADH + CO2 + Pyruvate  (cytosol)
   Genes: DB32_RS25475

Genes: DB32_RS33580, DB32_RS21510, DB32_RS14985, DB32_RS40505, DB32_RS18335, DB32_RS03050, DB32_RS25475, DB32_RS38040, DB32_RS04525, DB32_RS01190, DB32_RS39350, DB32_RS42455, DB32_RS18055

Subsystem: Pyruvate metabolism